One subsystem of Lactobacillus reuteri strain 111l (Tjmoutinho/Lactobacillus), a genome-scale metabolic model of Limosilactobacillus reuteri: 7 reactions and 14 genes.
The model file names no subsystems; reactions are grouped by the subsystem or pathway that their identifiers have in BiGG, VMH, KEGG or MetaCyc, so a group may be only a fragment of its pathway.

1. (R)-Lactate:ferricytochrome-c 2-oxidoreductase, EC 1.1.2.4
   2 Cytochrome c3+ + D-Lactate <-> Pyruvate + 2 H+ + 2 Cytochrome c2+  (cytosol)
   Genes: 1598_._331_._peg_._1131 or 1598_._331_._peg_._1157 or 1598_._331_._peg_._1478 or 1598_._331_._peg_._485

2. (R)-Lactate:NAD+ oxidoreductase, EC 1.1.1.28
   NAD + D-Lactate <-> NADH + Pyruvate + H+  (cytosol)
   Genes: (1598_._331_._peg_._1131 or 1598_._331_._peg_._1157 or 1598_._331_._peg_._1478 or 1598_._331_._peg_._485) or (1598_._331_._peg_._1131 or 1598_._331_._peg_._1157 or 1598_._331_._peg_._1478 or 1598_._331_._peg_._485)

3. (S)-Lactate:ferricytochrome-c 2-oxidoreductase, EC 1.1.2.3
   2 Cytochrome c3+ + L-Lactate <-> Pyruvate + 2 H+ + 2 Cytochrome c2+  (cytosol)
   Genes: 1598_._331_._peg_._1199 or 1598_._331_._peg_._1241 or 1598_._331_._peg_._1987 or 1598_._331_._peg_._2017 or 1598_._331_._peg_._428 or 1598_._331_._peg_._742

4. oxaloacetate carboxy-lyase (pyruvate-forming), EC 1.1.1.38, 1.1.1.40, 4.1.1.112
   Oxaloacetate + H+ -> CO2 + Pyruvate  (cytosol)
   Genes: 1598_._331_._peg_._1980

5. (S)-malate:NAD+ oxidoreductase (decarboxylating), EC 1.1.1.38, 1.1.1.39
   NAD + L-Malate -> NADH + CO2 + Pyruvate  (cytosol)
   Genes: 1598_._331_._peg_._178

6. diphosphate:acetate phosphotransferase, EC 2.7.2.12
   PPi + Acetate <-> Phosphate + Acetylphosphate  (cytosol)
   Genes: 1598_._331_._peg_._1806

7. (S)-lactate acetaldehyde-lyase (formate-forming), EC 4.1.2.36
   L-Lactate <-> Formate + Acetaldehyde  (cytosol)
   Genes: 1598_._331_._peg_._2072

Subsystem: Pyruvate metabolism